O-glycan degradation in Streptococcus agalactiae CCUG 39096 A
Subsystem of AGORA2 Streptococcus agalactiae CCUG 39096 A, a genome-scale metabolic model of Streptococcus agalactiae CCUG 39096 A, version 2.01. It holds 4 reactions and 1 gene.

1. GD1b synthase
   CMP-N-acetyl-beta-neuraminate(2-) + ganglioside GM1 ⇌ CMP + GD1b + H+  (cytosol)
   Genes: SAG0067_RS117545

2. GD2 synthase
   N-Acetyl-D-galactosaminyl-1,4-beta-N-acetylneuraminyl-2,3-alpha-D- galactosyl-1,4-beta-D-glucosylceramide + CMP-N-acetyl-beta-neuraminate(2-) ⇌ CMP + GD2 + H+  (cytosol)
   Genes: SAG0067_RS117545

3. GQ1 synthase
   CMP-N-acetyl-beta-neuraminate(2-) + GT1a ⇌ CMP + GQ1 + H+  (cytosol)
   Genes: SAG0067_RS117545

4. GT1b synthase
   CMP-N-acetyl-beta-neuraminate(2-) + N-acetylneuraminosyl-D-galactosyl-N-acetyl-D-galactosaminyl-(N-acetylneuraminosyl)-D-galactosyl-D-glucosylceramide dianion ⇌ CMP + GT1b + H+  (cytosol)
   Genes: SAG0067_RS117545